Fatty acid biosynthesis in Saccharomyces cerevisiae S288C
Subsystem of The Consensus Genome-Scale Metabolic Model of Yeast (hongzhonglu/digital_cell_course), a genome-scale metabolic model of Saccharomyces cerevisiae S288C. It holds 18 reactions and 9 genes.

- acetyl-CoA + ACP1 <-> acetyl-ACP + CoA in the mitochondrion. acetyl-CoA ACP transacylase, encoded by ACP1 [YKL192C]. PMID 15387819.
- acetyl-CoA + ATP + bicarbonate -> ADP + H+ + malonyl-CoA + phosphate in the cytoplasm. acetyl-CoA carboxylase, reaction (EC 6.3.4.14), encoded by BPL1 [YDL141W] and ACC1 [YNR016C].
- acetyl-CoA + 21 H+ + 7 malonyl-CoA + 14 NADPH -> 7 CO2 + 7 CoA + 7 H2O + 14 NADP(+) + palmitoyl-CoA in the cytoplasm. fatty-acyl-CoA synthase (n-C16:0CoA) (EC 2.3.1.86), encoded by FAS1 [YKL182W] and FAS2 [YPL231W]. PMID 22345606.
- acetyl-CoA + 24 H+ + 8 malonyl-CoA + 16 NADPH -> 8 CO2 + 8 CoA + 8 H2O + 16 NADP(+) + stearoyl-CoA in the cytoplasm. fatty-acyl-CoA synthase (n-C18:0CoA) (EC 2.3.1.86), encoded by FAS1 [YKL182W] and FAS2 [YPL231W]. PMID 22345606.
- CoA + ATP + laurate <-> lauroyl-CoA + AMP + diphosphate in the endoplasmic reticulum membrane. fatty-acid--CoA ligase (dodecanoate), ER membrane (EC 6.2.1.3), encoded by FAA1 [YOR317W]. PMID 22345606.
- CoA + ATP + myristate <-> myristoyl-CoA + AMP + diphosphate in the endoplasmic reticulum membrane. fatty-acid--CoA ligase (tetradecanoate), ER membrane (EC 6.2.1.3), encoded by FAA4 [YMR246W] or FAA1 [YOR317W]. PMID 22345606.
- CoA + ATP + palmitate <-> palmitoyl-CoA + AMP + diphosphate in the endoplasmic reticulum membrane. fatty-acid--CoA ligase (hexadecanoate), ER membrane (EC 6.2.1.3), encoded by FAA4 [YMR246W] or FAA1 [YOR317W]. PMID 22345606.
- CoA + ATP + palmitoleate <-> palmitoleoyl-CoA(4-) + AMP + diphosphate in the endoplasmic reticulum membrane. fatty-acid--CoA ligase (hexadecenoate), ER membrane (EC 6.2.1.3), encoded by FAA4 [YMR246W] or FAA1 [YOR317W]. PMID 22345606.
- CoA + ATP + stearate <-> stearoyl-CoA + AMP + diphosphate in the endoplasmic reticulum membrane. fatty-acid--CoA ligase (octadecanoate), ER membrane (EC 6.2.1.3), encoded by FAA4 [YMR246W] or FAA1 [YOR317W]. PMID 22345606.
- CoA + ATP + oleate <-> oleoyl-CoA + AMP + diphosphate in the endoplasmic reticulum membrane. fatty-acid--CoA ligase (octadecenoate), ER membrane (EC 6.2.1.3), encoded by FAA4 [YMR246W] or FAA1 [YOR317W]. PMID 22345606.
- CoA + ATP + laurate <-> diphosphate + AMP + lauroyl-CoA in the lipid particle. fatty-acid--CoA ligase (dodecanoate), lipid particle (EC 6.2.1.3), encoded by FAA1 [YOR317W]. PMID 22345606.
- CoA + ATP + myristate <-> diphosphate + AMP + myristoyl-CoA in the lipid particle. fatty-acid--CoA ligase (tetradecanoate), lipid particle (EC 6.2.1.3), encoded by FAA4 [YMR246W] or FAA1 [YOR317W]. PMID 22345606.
- CoA + ATP + palmitate <-> diphosphate + AMP + palmitoyl-CoA in the lipid particle. fatty-acid--CoA ligase (hexadecanoate), lipid particle (EC 6.2.1.3), encoded by FAA4 [YMR246W] or FAA1 [YOR317W]. PMID 22345606.
- CoA + ATP + palmitoleate <-> diphosphate + AMP + palmitoleoyl-CoA(4-) in the lipid particle. fatty-acid--CoA ligase (hexadecenoate), lipid particle (EC 6.2.1.3), encoded by FAA4 [YMR246W] or FAA1 [YOR317W]. PMID 22345606.
- CoA + ATP + stearate <-> diphosphate + AMP + stearoyl-CoA in the lipid particle. fatty-acid--CoA ligase (octadecanoate), lipid particle (EC 6.2.1.3), encoded by FAA4 [YMR246W] or FAA1 [YOR317W]. PMID 22345606.
- CoA + ATP + oleate <-> diphosphate + AMP + oleoyl-CoA in the lipid particle. fatty-acid--CoA ligase (octadecenoate), lipid particle (EC 6.2.1.3), encoded by FAA4 [YMR246W] or FAA1 [YOR317W]. PMID 22345606.
- ATP + CoA + stearate <-> AMP + diphosphate + stearoyl-CoA in the peroxisome. fatty-acid--CoA ligase (octadecanoate), peroxisome (EC 6.2.1.3), encoded by FAA2 [YER015W]. PMID 22345606.
- ATP + CoA + (9Z,12Z)-octadecadienoate -> AMP + diphosphate + trans-2,cis-9-octadecadienoyl-CoA in the cytoplasm. long-chain-fatty-acid---CoA ligase (EC 6.2.1.3), encoded by FAA1 [YOR317W] or FAA2 [YER015W] or FAA4 [YMR246W] or FAA3 [YIL009W]. metabolites observed in metabolomics data (PR #156)